# Biosynthesis of nucleotide sugars - Mesorhizobium sp. J8
KEGG pathway mesj01250
Organism: Mesorhizobium sp. J8 (Prokaryotes > Bacteria > Alphaproteobacteria > Mesorhizobium)
Derived from the reference map by orthology, which does not show that the pathway is active here.
Class: Pathway map

UDP-MurNAc biosynthesis, Fru-6P => UDP-MurNAc (module M00995, complete in this genome)
Step 1: D-Fructose 6-phosphate => D-Glucosamine 6-phosphate. L-Glutamine + D-Fructose 6-phosphate <=> L-Glutamate + D-Glucosamine 6-phosphate (R00768, EC 2.6.1.16). Catalysed by glutamine---fructose-6-phosphate transaminase (isomerizing): MJ8_03730, MJ8_13250, MJ8_37760.
Step 2: D-Glucosamine 6-phosphate => alpha-D-Glucosamine 1-phosphate. alpha-D-Glucosamine 1-phosphate <=> D-Glucosamine 6-phosphate (R02060, EC 5.4.2.10). Catalysed by phosphoglucosamine mutase: MJ8_59710.
Step 3: alpha-D-Glucosamine 1-phosphate => N-Acetyl-alpha-D-glucosamine 1-phosphate. Acetyl-CoA + alpha-D-Glucosamine 1-phosphate <=> CoA + N-Acetyl-alpha-D-glucosamine 1-phosphate (R05332, EC 2.3.1.157). Catalysed by bifunctional UDP-N-acetylglucosamine pyrophosphorylase / glucosamine-1-phosphate N-acetyltransferase: MJ8_37770.
Step 4: N-Acetyl-alpha-D-glucosamine 1-phosphate => UDP-N-acetyl-alpha-D-glucosamine. UTP + N-Acetyl-alpha-D-glucosamine 1-phosphate <=> Diphosphate + UDP-N-acetyl-alpha-D-glucosamine (R00416, EC 2.7.7.23). Catalysed by bifunctional UDP-N-acetylglucosamine pyrophosphorylase / glucosamine-1-phosphate N-acetyltransferase: MJ8_37770.
Step 5: UDP-N-acetyl-alpha-D-glucosamine => UDP-N-acetyl-3-(1-carboxyvinyl)-D-glucosamine. Phosphoenolpyruvate + UDP-N-acetyl-alpha-D-glucosamine <=> UDP-N-acetyl-3-(1-carboxyvinyl)-D-glucosamine + Orthophosphate (R00660, EC 2.5.1.7). Catalysed by UDP-N-acetylglucosamine 1-carboxyvinyltransferase: MJ8_11120.
Step 6: UDP-N-acetyl-3-(1-carboxyvinyl)-D-glucosamine => UDP-N-acetylmuramate. UDP-N-acetylmuramate + NAD+ <=> UDP-N-acetyl-3-(1-carboxyvinyl)-D-glucosamine + NADH + H+ (R03191, EC 1.3.1.98). Catalysed by UDP-N-acetylmuramate dehydrogenase: MJ8_42710. Alternatively: UDP-N-acetylmuramate + NADP+ <=> UDP-N-acetyl-3-(1-carboxyvinyl)-D-glucosamine + NADPH + H+ (R03192, EC 1.3.1.98). Catalysed by UDP-N-acetylmuramate dehydrogenase: MJ8_42710.

ADP-LDmanHep biosynthesis, sedoheptulose-7P => ADP-LDmanHep (module M00064, complete in this genome)
Step 1: Sedoheptulose 7-phosphate <=> D-glycero-beta-D-manno-Heptose 7-phosphate (R05645, EC 5.3.1.28). Catalysed by D-sedoheptulose 7-phosphate isomerase: MJ8_49750.
Step 2: D-glycero-beta-D-manno-Heptose 7-phosphate => D-glycero-beta-D-manno-Heptose 1,7-bisphosphate. ATP + D-glycero-beta-D-manno-Heptose 7-phosphate <=> ADP + D-glycero-beta-D-manno-Heptose 1,7-bisphosphate (R05646, EC 2.7.1.167). Catalysed by D-beta-D-heptose 7-phosphate kinase / D-beta-D-heptose 1-phosphate adenosyltransferase: MJ8_49760.
Step 3: D-glycero-beta-D-manno-Heptose 1,7-bisphosphate => D-glycero-beta-D-manno-Heptose 1-phosphate. D-glycero-beta-D-manno-Heptose 1,7-bisphosphate + H2O <=> D-glycero-beta-D-manno-Heptose 1-phosphate + Orthophosphate (R05647, EC 3.1.3.82). Catalysed by D-glycero-D-manno-heptose 1,7-bisphosphate phosphatase: MJ8_49740.
Step 4: D-glycero-beta-D-manno-Heptose 1-phosphate => ADP-D-glycero-beta-D-manno-heptose. ATP + D-glycero-beta-D-manno-Heptose 1-phosphate <=> Diphosphate + ADP-D-glycero-beta-D-manno-heptose (R05644, EC 2.7.7.70). Catalysed by D-beta-D-heptose 7-phosphate kinase / D-beta-D-heptose 1-phosphate adenosyltransferase: MJ8_49760.
Step 5: ADP-D-glycero-beta-D-manno-heptose <=> ADP-L-glycero-beta-D-manno-heptose (R05176, EC 5.1.3.20). Catalysed by ADP-L-glycero-D-manno-heptose 6-epimerase: MJ8_49770.

UDP-Glc biosynthesis, Glc => UDP-Glc (module M00549, complete in this genome)
Step 1: alpha-D-Glucose => alpha-D-Glucose 6-phosphate. ATP + alpha-D-Glucose <=> ADP + alpha-D-Glucose 6-phosphate (R01786, EC 2.7.1.2). Catalysed by glucokinase: MJ8_00360. Alternatively: Polyphosphate + alpha-D-Glucose <=> Polyphosphate + alpha-D-Glucose 6-phosphate (R02189, EC 2.7.1.63). Catalysed by polyphosphate glucokinase: MJ8_61870.
Step 2: alpha-D-Glucose 6-phosphate => D-Glucose 1-phosphate. D-Glucose 1-phosphate <=> alpha-D-Glucose 6-phosphate (R00959, EC 5.4.2.2). Catalysed by phosphoglucomutase: MJ8_20320.
Step 3: D-Glucose 1-phosphate => UDP-glucose. UTP + D-Glucose 1-phosphate <=> Diphosphate + UDP-glucose (R00289, EC 2.7.7.9). Catalysed by UTP--glucose-1-phosphate uridylyltransferase: MJ8_06040, MJ8_53250.

dTDP-L-Rha biosynthesis, Glc-1P => dTDP-L-Rha (module M00793, complete in this genome)
Step 1: D-Glucose 1-phosphate => dTDP-glucose. dTTP + D-Glucose 1-phosphate <=> Diphosphate + dTDP-glucose (R02328, EC 2.7.7.24). Catalysed by glucose-1-phosphate thymidylyltransferase: MJ8_16640, MJ8_20000.
Step 2: dTDP-glucose => dTDP-4-oxo-6-deoxy-D-glucose. dTDP-glucose <=> dTDP-4-oxo-6-deoxy-D-glucose + H2O (R06513, EC 4.2.1.46). Catalysed by dTDP-glucose 4,6-dehydratase: MJ8_20020, MJ8_40680.
Step 3: dTDP-4-oxo-6-deoxy-D-glucose <=> dTDP-4-dehydro-beta-L-rhamnose (R06514, EC 5.1.3.13). Catalysed by dTDP-4-dehydrorhamnose 3,5-epimerase: MJ8_20010, MJ8_31260.
Step 4: dTDP-4-dehydro-beta-L-rhamnose => dTDP-L-rhamnose. dTDP-L-rhamnose + NADP+ <=> dTDP-4-dehydro-beta-L-rhamnose + NADPH + H+ (R02777, EC 1.1.1.133). Catalysed by dTDP-4-dehydrorhamnose reductase: MJ8_20030.

UDP-Xyl/L-Ara biosynthesis, UDP-Glc => UDP-Xyl => UDP-L-Ala (module M00997, complete in this genome)
Step 1: UDP-glucose => UDP-glucuronate. UDP-glucose + H2O + 2 NAD+ <=> UDP-glucuronate + 2 NADH + 2 H+ (R00286, EC 1.1.1.22). Catalysed by UDPglucose 6-dehydrogenase: MJ8_05930.
Step 2: UDP-glucuronate => UDP-D-xylose. UDP-glucuronate <=> UDP-D-xylose + CO2 (R01384, EC 4.1.1.35). Catalysed by UDP-glucuronate decarboxylase: MJ8_16700, MJ8_22610.
Step 3: UDP-D-xylose <=> UDP-L-arabinose. UDP-L-arabinose <=> UDP-D-xylose (R01473, EC 5.1.3.5). Catalysed by UDP-arabinose 4-epimerase: MJ8_22600.

GDP-D-Rha biosynthesis, GDP-Man => GDP-D-Rha (module M01018, complete in this genome)
Step 1: GDP-mannose => GDP-4-dehydro-6-deoxy-D-mannose. GDP-mannose <=> GDP-4-dehydro-6-deoxy-D-mannose + H2O (R00888, EC 4.2.1.47). Catalysed by GDPmannose 4,6-dehydratase: MJ8_19870.
Step 2: GDP-4-dehydro-6-deoxy-D-mannose => GDP-6-deoxy-D-mannose. GDP-6-deoxy-D-mannose + NAD+ <=> GDP-4-dehydro-6-deoxy-D-mannose + NADH + H+ (R03397, EC 1.1.1.281). Catalysed by GDP-4-dehydro-6-deoxy-D-mannose reductase: MJ8_19860. Alternatively: GDP-6-deoxy-D-mannose + NADP+ <=> GDP-4-dehydro-6-deoxy-D-mannose + NADPH + H+ (R03399, EC 1.1.1.281). Catalysed by GDP-4-dehydro-6-deoxy-D-mannose reductase: MJ8_19860.

CMP-KDO biosynthesis, ribulose-5P => CMP-KDO (module M00063, partly present)
Step 1: D-Ribulose 5-phosphate => D-Arabinose 5-phosphate. D-Arabinose 5-phosphate <=> D-Ribulose 5-phosphate (R01530, EC 5.3.1.13). Catalysed by arabinose-5-phosphate isomerase: MJ8_53230.
Step 2: D-Arabinose 5-phosphate => 3-Deoxy-D-manno-octulosonate 8-phosphate. 3-Deoxy-D-manno-octulosonate 8-phosphate + Orthophosphate <=> Phosphoenolpyruvate + D-Arabinose 5-phosphate + H2O (R03254, EC 2.5.1.55). Catalysed by 2-dehydro-3-deoxyphosphooctonate aldolase (KDO 8-P synthase): MJ8_33300.
Step 3: 3-Deoxy-D-manno-octulosonate 8-phosphate => 3-Deoxy-D-manno-octulosonate. Reaction R03350. No gene is listed for this step.
Step 4: 3-Deoxy-D-manno-octulosonate => CMP-3-deoxy-D-manno-octulosonate. CTP + 3-Deoxy-D-manno-octulosonate <=> Diphosphate + CMP-3-deoxy-D-manno-octulosonate (R03351, EC 2.7.7.38). Catalysed by 3-deoxy-manno-octulosonate cytidylyltransferase (CMP-KDO synthetase): MJ8_07780.

UDP-MurNAc biosynthesis, anhMurNAc => UDP-MurNAc (module M00996, partly present)
Step 1: 1,6-Anhydro-N-acetyl-beta-muramate => N-Acetylmuramic acid 6-phosphate. ATP + 1,6-Anhydro-N-acetyl-beta-muramate + H2O <=> ADP + N-Acetylmuramic acid 6-phosphate (R12755, EC 2.7.1.170). Catalysed by anhydro-N-acetylmuramic acid kinase: MJ8_17640.
Step 2: N-Acetylmuramic acid 6-phosphate => N-Acetylmuramate. Reaction R11785. No gene is listed for this step.
Step 3: N-Acetylmuramate => N-Acetylmuramic acid alpha-1-phosphate. N-Acetylmuramate + ATP <=> N-Acetylmuramic acid alpha-1-phosphate + ADP (R11024, EC 2.7.1.221). Catalysed by N-acetylmuramate 1-kinase: MJ8_02250.
Step 4: N-Acetylmuramic acid alpha-1-phosphate => UDP-N-acetylmuramate. N-Acetylmuramic acid alpha-1-phosphate + UTP <=> UDP-N-acetylmuramate + Diphosphate (R11025, EC 2.7.7.99). Catalysed by N-acetyl-alpha-D-muramate 1-phosphate uridylyltransferase: MJ8_02240.

GDP-DDmanHep biosynthesis, sedoheptulose-7P => GDP-DDmanHep (module M01028, partly present)
Step 1: Sedoheptulose 7-phosphate <=> D-glycero-alpha-D-manno-Heptose 7-phosphate (R09769, EC 5.3.1.28). Catalysed by D-sedoheptulose 7-phosphate isomerase: MJ8_49750.
Step 2: D-glycero-alpha-D-manno-Heptose 7-phosphate => D-glycero-alpha-D-manno-Heptose 1,7-bisphosphate. Reaction R09770. No gene is listed for this step.
Step 3: D-glycero-alpha-D-manno-Heptose 1,7-bisphosphate => D-glycero-alpha-D-manno-Heptose 1-phosphate. D-glycero-alpha-D-manno-Heptose 1,7-bisphosphate + H2O <=> D-glycero-alpha-D-manno-Heptose 1-phosphate + Orthophosphate (R09771, EC 3.1.3.83). Catalysed by D-glycero-D-manno-heptose 1,7-bisphosphate phosphatase: MJ8_49740.
Step 4: D-glycero-alpha-D-manno-Heptose 1-phosphate => GDP-D-glycero-alpha-D-manno-heptose. Reaction R09772. No gene is listed for this step.

Further reactions
CDP-3,6-dideoxy-D-glucose <=> CDP-3,6-dideoxy-D-mannose (R04266, EC 5.1.3.10). Catalysed by CDP-paratose 2-epimerase: MJ8_16760.
UDP-2-acetamido-2-deoxy-alpha-D-ribo-hex-3-uluronate => UDP-2-acetamido-3-amino-2,3-dideoxy-alpha-D-glucuronate. UDP-2-acetamido-2-deoxy-alpha-D-ribo-hex-3-uluronate + L-Glutamate <=> UDP-2-acetamido-3-amino-2,3-dideoxy-alpha-D-glucuronate + 2-Oxoglutarate (R10141, EC 2.6.1.98). Catalysed by UDP-2-acetamido-2-deoxy-ribo-hexuluronate aminotransferase: MJ8_20210.
D-Mannose 6-phosphate <=> D-Mannose 1-phosphate (R01818, EC 5.4.2.8). Catalysed by phosphomannomutase: MJ8_19880.
UDP-glucuronate <=> UDP-D-galacturonate (R01385, EC 5.1.3.6). Catalysed by UDP-glucuronate 4-epimerase: MJ8_09540, MJ8_16530.
UDP-glucose <=> UDP-alpha-D-galactose (R00291, EC 5.1.3.2). Catalysed by UDP-glucose 4-epimerase: MJ8_09260, MJ8_39370.
D-Glucose 1-phosphate => ADP-glucose. ATP + D-Glucose 1-phosphate <=> Diphosphate + ADP-glucose (R00948, EC 2.7.7.27). Catalysed by glucose-1-phosphate adenylyltransferase: MJ8_20300.
dTDP-6-deoxy-beta-L-talose <=> dTDP-L-rhamnose (R10279, EC 5.1.3.25). Catalysed by dTDP-L-rhamnose 4-epimerase: MJ8_16770.
alpha-D-Glucose 6-phosphate <=> D-Fructose 6-phosphate (R13199, EC 5.3.1.9). Catalysed by glucose-6-phosphate isomerase: MJ8_07210.
N-Acetyl-D-glucosamine => N-Acetyl-alpha-D-glucosamine 1-phosphate. N-Acetyl-D-glucosamine + ATP <=> N-Acetyl-alpha-D-glucosamine 1-phosphate + ADP (R08968, EC 2.7.1.162, 2.7.1.-). Catalysed by N-acetylmuramate 1-kinase: MJ8_02250.
D-Fructose => D-Fructose 6-phosphate. ATP + D-Fructose <=> ADP + D-Fructose 6-phosphate (R00760, EC 2.7.1.4). Catalysed by fructokinase: MJ8_20220.

Modules complete in this genome
ADP-LDmanHep biosynthesis, sedoheptulose-7P => ADP-LDmanHep (M00064)
UDP-Glc biosynthesis, Glc => UDP-Glc (M00549)
dTDP-L-Rha biosynthesis, Glc-1P => dTDP-L-Rha (M00793)
UDP-GlcNAc biosynthesis, prokaryotes, Fru-6P => UDP-GlcNAc (M00909)
UDP-MurNAc biosynthesis, Fru-6P => UDP-MurNAc (M00995)
UDP-Xyl/L-Ara biosynthesis, UDP-Glc => UDP-Xyl => UDP-L-Ala (M00997)
UDP-GlcA/GalA biosynthesis, UDP-Glc => UDP-GlcA => UDP-GalA (M00999)
GDP-D-Rha biosynthesis, GDP-Man => GDP-D-Rha (M01018)
